One carbon pool by folate in Carnobacterium maltaromaticum
Subsystem of Carnobacterium_maltaromaticum_S41_bc36_testmultiplegenomes (TheMEMOLab/SalmonMicrobialGenomeAtlas_SMGA), a genome-scale metabolic model of Carnobacterium maltaromaticum. It holds 9 reactions and 9 genes.
The model file names no subsystems; reactions are grouped by the subsystem or pathway that their identifiers have in BiGG, VMH, KEGG or MetaCyc, so a group may be only a fragment of its pathway.

1. 5 6 7 8 tetrahydrofolate NADP plus oxidoreductase (R_rxn00686), EC 1.5.1.3
   NADP+ + 5,6,7,8-Tetrahydrofolate <=> H+ + NADPH + 7,8-Dihydrofolate  (cytosol)
   Genes: Carnobacterium_maltaromaticum_S41_bc36__testmultiplegenomes.RAST.CDS.1826

2. dihydrofolate NADP plus oxidoreductase (R_rxn01602), EC 1.5.1.3
   NADP+ + 7,8-Dihydrofolate <=> H+ + NADPH + Folate  (cytosol)
   Genes: Carnobacterium_maltaromaticum_S41_bc36__testmultiplegenomes.RAST.CDS.1826

3. Formate tetrahydrofolate ligase ADP forming (R_rxn00690), EC 6.3.4.3
   ATP + Formate + 5,6,7,8-Tetrahydrofolate => ADP + Phosphate + 10-Formyltetrahydrofolate  (cytosol)
   Genes: Carnobacterium_maltaromaticum_S41_bc36__testmultiplegenomes.RAST.CDS.1815 or Carnobacterium_maltaromaticum_S41_bc36__testmultiplegenomes.RAST.CDS.1816

4. 5 10 Methenyltetrahydrofolate 5 hydrolase decyclizing (R_rxn01211), EC 3.5.4.9
   H2O + 5,10-Methenyltetrahydrofolate <=> H+ + 10-Formyltetrahydrofolate  (cytosol)
   Genes: Carnobacterium_maltaromaticum_S41_bc36__testmultiplegenomes.RAST.CDS.2458

5. 5 methyltetrahydrofolate NADP plus oxidoreductase (R_rxn00910), EC 1.5.1.20
   NADP+ + 5-Methyltetrahydrofolate <=> H+ + NADPH + 5,10-Methylenetetrahydrofolate  (cytosol)
   Genes: Carnobacterium_maltaromaticum_S41_bc36__testmultiplegenomes.RAST.CDS.1256 or Carnobacterium_maltaromaticum_S41_bc36__testmultiplegenomes.RAST.CDS.1257

6. 5 10 methylenetetrahydrofolate NADP plus oxidoreductase (R_rxn00907), EC 1.5.1.5
   NADP+ + 5,10-Methylenetetrahydrofolate <=> NADPH + 5,10-Methenyltetrahydrofolate  (cytosol)
   Genes: Carnobacterium_maltaromaticum_S41_bc36__testmultiplegenomes.RAST.CDS.2458

7. S Aminomethyldihydrolipoylprotein 6S tetrahydrofolate aminomethyltransferase ammonia forming (R_rxn01652), EC 2.1.2.10
   H2O + 5,10-Methenyltetrahydrofolate <=> H+ + 5-Formyltetrahydrofolate  (cytosol)
   Genes: Carnobacterium_maltaromaticum_S41_bc36__testmultiplegenomes.RAST.CDS.929

8. 5 Formyltetrahydrofolate cyclo ligase ADP forming (R_rxn01653), EC 6.3.3.2
   ATP + 5-Formyltetrahydrofolate => ADP + Phosphate + 5,10-Methenyltetrahydrofolate  (cytosol)
   Genes: Carnobacterium_maltaromaticum_S41_bc36__testmultiplegenomes.RAST.CDS.2350

9. R04326 (R_rxn03005), EC 2.1.2.2
   2 H+ + 5,6,7,8-Tetrahydrofolate + N2-Formyl-N1-(5-phospho-D-ribosyl)glycinamide <=> H2O + 5,10-Methenyltetrahydrofolate + N1-(5-Phospho-D-ribosyl)glycinamide  (cytosol)
   Genes: Carnobacterium_maltaromaticum_S41_bc36__testmultiplegenomes.RAST.CDS.2878

Genes: Carnobacterium_maltaromaticum_S41_bc36__testmultiplegenomes.RAST.CDS.1826, Carnobacterium_maltaromaticum_S41_bc36__testmultiplegenomes.RAST.CDS.1815, Carnobacterium_maltaromaticum_S41_bc36__testmultiplegenomes.RAST.CDS.1816, Carnobacterium_maltaromaticum_S41_bc36__testmultiplegenomes.RAST.CDS.2458, Carnobacterium_maltaromaticum_S41_bc36__testmultiplegenomes.RAST.CDS.1256, Carnobacterium_maltaromaticum_S41_bc36__testmultiplegenomes.RAST.CDS.1257, Carnobacterium_maltaromaticum_S41_bc36__testmultiplegenomes.RAST.CDS.929, Carnobacterium_maltaromaticum_S41_bc36__testmultiplegenomes.RAST.CDS.2350, Carnobacterium_maltaromaticum_S41_bc36__testmultiplegenomes.RAST.CDS.2878